Pathway: Glyoxylate and dicarboxylate metabolism - Azospirillum brasilense Sp 7
KEGG pathway abf00630
Organism: Azospirillum brasilense Sp 7 (Prokaryotes > Bacteria > Alphaproteobacteria > Azospirillum)
Genes are placed on KEGG's reference pathway by orthology. The organism may not use every step.
Class: Metabolism > Carbohydrate metabolism

Glyoxylate cycle (module M00012, complete in this genome)
Step 1: Acetyl-CoA + Oxaloacetate <=> Citrate. Citrate + CoA <=> Acetyl-CoA + H2O + Oxaloacetate (R00351, EC 2.3.3.1). Catalysed by citrate synthase: gltA (AMK58_06350), gltA (AMK58_23665).
Step 2: Citrate <=> cis-Aconitate. Citrate <=> cis-Aconitate + H2O (R01325, EC 4.2.1.3). Catalysed by aconitate hydratase: AMK58_12720; aconitate hydratase 2 / 2-methylisocitrate dehydratase: AMK58_19825.
Step 3: cis-Aconitate <=> Isocitrate. Isocitrate <=> cis-Aconitate + H2O (R01900, EC 4.2.1.3). Catalysed by aconitate hydratase: AMK58_12720; aconitate hydratase 2 / 2-methylisocitrate dehydratase: AMK58_19825.
Step 4: Isocitrate => Glyoxylate. Isocitrate <=> Succinate + Glyoxylate (R00479, EC 4.1.3.1). Catalysed by isocitrate/methylisocitrate lyase: AMK58_13240.
Step 5: Acetyl-CoA + Glyoxylate <=> (S)-Malate. (S)-Malate + CoA <=> Acetyl-CoA + H2O + Glyoxylate (R00472, EC 2.3.3.9). Catalysed by malate synthase: AMK58_04510, AMK58_12480.
Step 6: (S)-Malate <=> Oxaloacetate. (S)-Malate + NAD+ <=> Oxaloacetate + NADH + H+ (R00342, EC 1.1.1.37). Catalysed by malate dehydrogenase: AMK58_02575.

Propanoyl-CoA metabolism, propanoyl-CoA => succinyl-CoA (module M00741, complete in this genome)
Step 1: Propanoyl-CoA => (S)-Methylmalonyl-CoA. ATP + Propanoyl-CoA + HCO3- <=> ADP + Orthophosphate + (S)-Methylmalonyl-CoA (R01859, EC 6.4.1.3). Catalysed by propionyl-CoA carboxylase alpha subunit: AMK58_18970; propionyl-CoA carboxylase beta subunit: AMK58_18975.
Step 2: (S)-Methylmalonyl-CoA => (R)-Methylmalonyl-CoA. (R)-Methylmalonyl-CoA <=> (S)-Methylmalonyl-CoA (R02765, EC 5.1.99.1). Catalysed by methylmalonyl-CoA/ethylmalonyl-CoA epimerase: AMK58_06195.
Step 3: (R)-Methylmalonyl-CoA <=> Succinyl-CoA (R00833, EC 5.4.99.2). Catalysed by methylmalonyl-CoA mutase: AMK58_18960.

Ethylmalonyl pathway (module M00373, partly present)
Step 1: Acetyl-CoA => Acetoacetyl-CoA. 2 Acetyl-CoA <=> CoA + Acetoacetyl-CoA (R00238, EC 2.3.1.9). Catalysed by acetyl-CoA C-acetyltransferase: AMK58_22500, AMK58_23235, AMK58_26795.
Step 2: Acetoacetyl-CoA => (R)-3-Hydroxybutanoyl-CoA. (R)-3-Hydroxybutanoyl-CoA + NADP+ <=> Acetoacetyl-CoA + NADPH + H+ (R01977, EC 1.1.1.36). Catalysed by acetoacetyl-CoA reductase: AMK58_24020, AMK58_26800.
Step 3: (R)-3-Hydroxybutanoyl-CoA => Crotonoyl-CoA. (R)-3-Hydroxybutanoyl-CoA <=> Crotonoyl-CoA + H2O (R03027, EC 4.2.1.55). Catalysed by 3-hydroxybutyryl-CoA dehydratase: AMK58_10940, AMK58_15735.
Step 4: Crotonoyl-CoA => (2S)-Ethylmalonyl-CoA. Reaction R09291. No gene is listed for this step.
Step 5: (2S)-Ethylmalonyl-CoA <=> (2R)-Ethylmalonyl-CoA (R09979, EC 5.1.99.1). Catalysed by methylmalonyl-CoA/ethylmalonyl-CoA epimerase: AMK58_06195.
Step 6: (2R)-Ethylmalonyl-CoA => (2S)-Methylsuccinyl-CoA. Reaction R09292. No gene is listed for this step.
Step 7: (2S)-Methylsuccinyl-CoA => 2-Methylfumaryl-CoA. (2S)-Methylsuccinyl-CoA + Electron-transferring flavoprotein <=> 2-Methylfumaryl-CoA + Reduced electron-transferring flavoprotein (R09293, EC 1.3.8.12). Catalysed by (2S)-methylsuccinyl-CoA dehydrogenase: AMK58_26085.
Step 8: 2-Methylfumaryl-CoA => L-erythro-3-Methylmalyl-CoA. Reaction R05076. No gene is listed for this step.
Step 9: L-erythro-3-Methylmalyl-CoA => Propanoyl-CoA + Glyoxylate. Reaction R00934. No gene is listed for this step.
Step 10: Glyoxylate <=> L-Malyl-CoA. Reaction R00473. No gene is listed for this step.
Step 11: L-Malyl-CoA => (S)-Malate. Reaction R10612. No gene is listed for this step.
Step 12: From the product of step 9: Propanoyl-CoA => (S)-Methylmalonyl-CoA. Reaction R01859 (AMK58_18970, AMK58_18975), as in step 1 of module M00741.
Step 13: (S)-Methylmalonyl-CoA => (R)-Methylmalonyl-CoA. Reaction R02765 (AMK58_06195), as in step 2 of module M00741.
Step 14: (R)-Methylmalonyl-CoA => Succinyl-CoA. Reaction R00833 (AMK58_18960), as in step 3 of module M00741.

Further reactions
2-Phosphoglycolate => Glycolate. 2-Phosphoglycolate + H2O <=> Glycolate + Orthophosphate (R01334, EC 3.1.3.18). Catalysed by phosphoglycolate phosphatase: AMK58_05860, AMK58_08655, AMK58_17570, AMK58_23515, AMK58_25660.
Glycolate + Oxygen <=> Glyoxylate + Hydrogen peroxide (R00475, EC 1.1.3.15). Catalysed by glycolate dehydrogenase FAD-linked subunit: AMK58_04805; glycolate dehydrogenase FAD-binding subunit: AMK58_04810; glycolate dehydrogenase iron-sulfur subunit: AMK58_04815.
Hydrogen peroxide => Oxygen. 2 Hydrogen peroxide <=> Oxygen + 2 H2O (R00009, EC 1.11.1.6). Catalysed by catalase: AMK58_13145, AMK58_27495.
Glycine => L-Serine. 5,10-Methylenetetrahydrofolate + Glycine + H2O <=> Tetrahydrofolate + L-Serine (R00945, EC 2.1.2.1). Catalysed by glycine hydroxymethyltransferase: glyA (AMK58_08320).
Hydroxypyruvate => D-Glycerate. D-Glycerate + NAD+ <=> Hydroxypyruvate + NADH + H+ (R01388, EC 1.1.1.26, 1.1.1.81). Catalysed by glyoxylate reductase: AMK58_00835; glyoxylate/hydroxypyruvate reductase: AMK58_11955.
Hydroxypyruvate => D-Glycerate. D-Glycerate + NADP+ <=> Hydroxypyruvate + NADPH + H+ (R01392, EC 1.1.1.79, 1.1.1.81). Catalysed by glyoxylate/hydroxypyruvate reductase: AMK58_11955.
Glycine => Ammonia. Glycine + Tetrahydrofolate + NAD+ <=> 5,10-Methylenetetrahydrofolate + Ammonia + CO2 + NADH + H+ (R01221, EC 1.4.1.27). Catalysed by glycine cleavage system P protein (glycine dehydrogenase) subunit 1: AMK58_09400; glycine cleavage system P protein (glycine dehydrogenase) subunit 2: AMK58_09395; dihydrolipoyl dehydrogenase: AMK58_11795, AMK58_17640; glycine cleavage system T protein (aminomethyltransferase): gcvT (AMK58_09410); glycine cleavage system H protein: AMK58_09405.
Glyoxylate => 2-Hydroxy-3-oxopropanoate. 2 Glyoxylate <=> 2-Hydroxy-3-oxopropanoate + CO2 (R00013, EC 4.1.1.47). Catalysed by tartronate-semialdehyde synthase: AMK58_06965.
Formate <=> CO2. Formate + NAD+ <=> H+ + CO2 + NADH (R00519, EC 1.17.1.9). Catalysed by formate dehydrogenase major subunit: AMK58_04325, AMK58_17075, AMK58_21235, AMK58_21540, AMK58_26610; formate dehydrogenase iron-sulfur subunit: AMK58_04330, AMK58_17080, AMK58_21230, AMK58_21545; formate dehydrogenase subunit delta: AMK58_17065; formate dehydrogenase subunit gamma: AMK58_04340, AMK58_17085, AMK58_21225, AMK58_21550; formate dehydrogenase beta subunit: AMK58_26605.
Oxalyl-CoA => Formyl-CoA. Oxalyl-CoA <=> Formyl-CoA + CO2 (R01908, EC 4.1.1.8). Catalysed by oxalyl-CoA decarboxylase: AMK58_06905, AMK58_26600.
Glycolate <=> Glyoxylate. Glycolate + NADP+ <=> Glyoxylate + NADPH + H+ (R00465, EC 1.1.1.79). Catalysed by glyoxylate/hydroxypyruvate reductase: AMK58_11955.
Glycolate => Glyoxylate. Glycolate + Acceptor <=> Glyoxylate + Reduced acceptor (R00476, EC 1.1.99.14). Catalysed by glycolate dehydrogenase FAD-linked subunit: AMK58_04805; glycolate dehydrogenase FAD-binding subunit: AMK58_04810; glycolate dehydrogenase iron-sulfur subunit: AMK58_04815.
Glycolate <=> Glyoxylate. Glycolate + NAD+ <=> Glyoxylate + NADH + H+ (R00717, EC 1.1.1.26). Catalysed by glyoxylate reductase: AMK58_00835.
L-Glutamate => L-Glutamine. ATP + L-Glutamate + Ammonia <=> ADP + Orthophosphate + L-Glutamine (R00253, EC 6.3.1.2). Catalysed by glutamine synthetase: glnA (AMK58_06040), AMK58_07845.
Hydroxypyruvate <=> 2-Hydroxy-3-oxopropanoate (R01394, EC 5.3.1.22). Catalysed by hydroxypyruvate isomerase: AMK58_06960.
D-Glycerate <=> 2-Hydroxy-3-oxopropanoate. D-Glycerate + NAD+ <=> 2-Hydroxy-3-oxopropanoate + NADH + H+ (R01745, EC 1.1.1.60). Catalysed by 2-hydroxy-3-oxopropionate reductase: AMK58_06955.
D-Glycerate <=> 2-Hydroxy-3-oxopropanoate. D-Glycerate + NADP+ <=> 2-Hydroxy-3-oxopropanoate + NADPH + H+ (R01747, EC 1.1.1.60). Catalysed by 2-hydroxy-3-oxopropionate reductase: AMK58_06955.
D-Glycerate => 2-Phospho-D-glycerate. D-Glycerate + ATP <=> 2-Phospho-D-glycerate + ADP (R08572, EC 2.7.1.165). Catalysed by glycerate 2-kinase: AMK58_06950.
Acetate => Acetyl-CoA. ATP + Acetate + CoA <=> AMP + Diphosphate + Acetyl-CoA (R00235, EC 6.2.1.1). Catalysed by acetyl-CoA synthetase: AMK58_02065, AMK58_20165, AMK58_23185.
4-Hydroxy-2-oxoglutarate <=> Pyruvate + Glyoxylate (R00470, EC 4.1.3.42). Catalysed by 2-dehydro-3-deoxyphosphogluconate aldolase / (4S)-4-hydroxy-2-oxoglutarate aldolase: AMK58_26155.
N-Formylderivatives => Formate. N-Formyl-L-glutamate + H2O <=> Formate + L-Glutamate (R00525, EC 3.5.1.68). Catalysed by N-formylglutamate deformylase: AMK58_07115, AMK58_24735.
N-Formylderivatives => Formate. 10-Formyltetrahydrofolate + H2O <=> Formate + Tetrahydrofolate (R00944, EC 3.5.1.10). Catalysed by formyltetrahydrofolate deformylase: AMK58_18220.

Other genes on the map
AMK58_06910: formyl-coenzyme
AMK58_26635: formyl-coenzyme
AMK58_28655: formyl-coenzyme

Compounds on the reference map, across all species
Oxygen; CO2; Ammonia; Pyruvate; Acetyl-CoA; L-Glutamate; 2-Oxoglutarate; Hydrogen peroxide; Acetate; Oxaloacetate; Glycine; Succinate; Glyoxylate; Formate; L-Glutamine; L-Serine; Succinyl-CoA; Propanoyl-CoA; Glycerone phosphate; Butanoyl-CoA; (S)-Malate; Citrate; Glycolate; Hydroxypyruvate; 3-Phospho-D-glycerate; Oxalate; D-Glycerate; Glycolaldehyde; Isocitrate; Oxalyl-CoA; Acetoacetyl-CoA; cis-Aconitate; meso-Tartaric acid; 2-Phospho-D-glycerate; (S)-Methylmalonyl-CoA; Formyl-CoA; Crotonoyl-CoA; Pentanoyl-CoA; (R,R)-Tartaric acid; Dihydroxyfumarate; 2-Phosphoglycolate; 4-Hydroxy-2-oxoglutarate; 2-Hydroxy-3-oxopropanoate; D-Ribulose 1,5-bisphosphate; (R)-Methylmalonyl-CoA; Ethylene glycol; Mesaconate; 3-Ethylmalate; 3-Oxalomalate; 3-Propylmalate; Formyl phosphate; 2-Hydroxy-3-oxoadipate; 2-Hydroxy-3-oxosuccinate; trans-2,3-Epoxysuccinate; (R)-3-Hydroxybutanoyl-CoA; L-threo-3-Methylaspartate; L-Malyl-CoA; L-erythro-3-Methylmalyl-CoA; 2-Methylfumaryl-CoA; N-Formylderivatives; (2S)-Ethylmalonyl-CoA; (2S)-Methylsuccinyl-CoA; (2R)-Ethylmalonyl-CoA; D-Ribulose 1-phosphate

Modules complete in this genome
Glyoxylate cycle (M00012)
Propanoyl-CoA metabolism, propanoyl-CoA => succinyl-CoA (M00741)
Glycine cleavage system (M00621)

Related pathways
Glycolysis / Gluconeogenesis; Citrate cycle (TCA cycle); Pentose phosphate pathway; Ascorbate and aldarate metabolism; Fatty acid degradation; Purine metabolism; Alanine, aspartate and glutamate metabolism; Glycine, serine and threonine metabolism; Pyruvate metabolism; Carbon fixation in photosynthetic organisms; Vitamin B6 metabolism; Nitrogen metabolism
